One subsystem of AGORA2 Pseudomonas stutzeri XLDN R, a genome-scale metabolic model of Pseudomonas stutzeri XLDN R, version 2.01: 8 reactions and 12 genes.
Reactions are grouped by the subsystem they have in other AGORA2 strains.

1. (5-Glutamyl)-peptide:amino-acid 5-glutamyltransferase, EC 2.3.2.2
   L-3-Cyanoalanine + L-glutamate + H+ ⇌ gamma-Glutamyl-beta-cyanoalanine + H2O  (cytoplasm)
   Genes: A598_RS0101315 or A598_RS0102185
   MetaNetX MNXR74185

2. (5-Glutamyl)-peptide:amino-acid 5-glutamyltransferase, EC 2.3.2.2
   L-3-Cyanoalanine + L-glutamate + 2 H+ → gamma-Glutamyl-3-aminopropiononitrile + CO2 + H2O  (cytoplasm)
   Genes: A598_RS0101315 or A598_RS0102185
   MetaNetX MNXR79647

3. Alanyl Aminopeptidase (Cys-Gly), EC 3.4.11.1, 3.4.11.2, 3.4.11.23, 3.4.13.-, 3.4.13.18
   L-cysteinylglycine + H2O → L-cysteine + Glycine  (cytoplasm)
   Genes: A598_RS0106100 or A598_RS0121455 or A598_RS0111270
   Rhea 28786; KEGG R00899; MetaNetX MNXR95828

4. Gamma-Glutamylcysteine Synthetase, EC 6.3.2.2
   ATP + L-cysteine + L-glutamate → ADP + gamma-L-Glutamyl-L-cysteine + H+ + phosphate  (cytoplasm)
   Genes: A598_RS0107290
   Rhea 13288; KEGG R00894; MetaNetX MNXR100074

5. Glutathione Synthetase, EC 6.3.2.3
   ATP + gamma-L-Glutamyl-L-cysteine + Glycine → ADP + Reduced glutathione + H+ + phosphate  (cytoplasm)
   Genes: A598_RS0113150
   Rhea 13560; KEGG R00497; MetaNetX MNXR100450

6. Glutathione Peroxidase, EC 1.11.1.9
   2 Reduced glutathione + Hydrogen peroxide → Oxidized glutathione + 2 H2O  (cytoplasm)
   Genes: A598_RS0114195 or A598_RS0104395 or A598_RS0101050 or A598_RS0106950
   MetaNetX MNXR2828

7. glutathione disulfide reductase, EC 1.8.1.7
   2 Reduced glutathione + NADP+ ⇌ Oxidized glutathione + H+ + NADPH  (cytoplasm)
   Genes: A598_RS0120965
   MetaNetX MNXR2826

8. Gamma-glutamyltransferase, EC 2.3.2.2
   L-cysteinylglycine + L-glutamate → Reduced glutathione + H2O  (cytoplasm)
   Genes: A598_RS0101315 or A598_RS0102185
   MetaNetX MNXR31648

Genes: A598_RS0101315, A598_RS0102185, A598_RS0106100, A598_RS0121455, A598_RS0111270, A598_RS0107290, A598_RS0114195, A598_RS0104395, A598_RS0101050, A598_RS0106950, A598_RS0120965, A598_RS0113150

Subsystem: Glutathione metabolism